2702.512 (emmamglass/bacterialvaginosis_interactions): Porphyrin and chlorophyll metabolism
Organism: Gardnerella vaginalis
8 reactions and 9 genes.
The model file names no subsystems; reactions are grouped by the subsystem or pathway that their identifiers have in BiGG, VMH, KEGG or MetaCyc, so a group may be only a fragment of its pathway.
Gene identifiers with a prefix, such as kal:KALB_1452, appear to be sequence matches in KEGG and can belong to other species.

reaction | equation | compartment | EC | gene rule | PMID
rxn37661_c: Anaerobic Cobalt Chelatase | Co2+ + Sirohydrochlorin <-> Cobalt-precorrin 2 + 2 H+ | cytosol | 4.99.1.3 | kal:KALB_1452 | -
rxn07587_c: S-Adenosyl-L-Methionine:Cobalt-Precorrin-5B (C1)-Methyltransferase | S-Adenosyl-L-methionine + Cobalt-precorrin 5B <-> S-Adenosyl-homocysteine + Cobalt-precorrin 6 + H+ | cytosol | 2.1.1.195 | pth:PTH_0951 or fpra:CG447_11805 | -
rxn03540_c: adenosylcobyric acid synthase (glutamine-hydrolysing) | Adenosyl cobyrinate diamide + 4 H2O + 4 ATP + 4 L-Glutamine <-> Adenosylcobyric acid + 4 ADP + 4 Phosphate + 4 L-Glutamate + 4 H+ | cytosol | 6.3.5.10 | dho:Dia5BBH33_09520 | -
rxn38136_c: (S)-4-Amino-5-oxopentanoate 4,5-aminomutase | L-Glutamate1-semialdehyde <-> 5-Aminolevulinate | cytosol | 5.4.3.8 | ckp:ckrop_1905 | -
rxn03150_c: alpha-ribazole 5-phosphate phosphatase | alpha-Ribazole 5'-phosphate + H2O -> alpha-Ribazole + Phosphate | cytosol | 3.1.3.73 | cjk:jk0669 | -
rxn32318_c: Coproporphyrinogen-Iii:S-Adenosyl-L-Methionine Oxidoreductase(Decarboxylating) | CoproporphyrinogenIII + 2 S-Adenosyl-L-methionine <-> ProtoporphyrinogenIX + 2 5'-Deoxyadenosine + 2 CO2 + 2 L-Methionine | cytosol | 1.3.98.3, 1.3.99.22 | dfo:Dform_00671 | -
rxn20627_c: Protoporphyrinogen Oxidase | 3 O2 + ProtoporphyrinogenIX <-> 3 H2O2 + Protoporphyrin | cytosol | 1.3.3.4 | - | -
rxn38539_c: Magnesium-protoporphyrin IX chelatase | Mg + Protoporphyrin + H2O + ATP <-> Mg-protoporphyrin IX + ADP + Phosphate + 3 H+ | cytosol | 6.6.1.1 | mka:MK0192 or ssan:NX02_18490 | -